Glycerolipid metabolism in Haemophilus haemolyticus
Subsystem of 726.440 (emmamglass/Bacterial_Pathogens_GENRE_Database), a genome-scale metabolic model of Haemophilus haemolyticus. It holds 6 reactions and 10 genes.
The model file names no subsystems; reactions are grouped by the subsystem or pathway that their identifiers have in BiGG, VMH, KEGG or MetaCyc, so a group may be only a fragment of its pathway.
Identifiers like rub:GBA63_06605 are KEGG genes, often of other species, which seem to stand in for this genome's matching genes.

- Diglucosyl-diacylglycerol + Phosphatidylglycerol <-> Glycerophosphoglycoglycerolipid + 1,2-Diacyl-sn-glycerol in the cytosol. Phosphatidylglycerol:Membrane-Derived-Oligosaccharide-D-Glucose Glycerophosphotransferase (EC 2.7.8.20), encoded by rub:GBA63_06605 or cohn:KCTCHS21_57100 or bkw:BkAM31D_04400.
- ATP + 1,2-Diacyl-sn-glycerol <-> ADP + H+ + 1,2-diacyl-sn-glycerol 3-phosphate in the cytosol. ATP:1,2-diacylglycerol 3-phosphotransferase (EC 2.7.1.107), encoded by hif:HIBPF_02850.
- CoA + 2 H+ + 1,2-diacyl-sn-glycerol 3-phosphate <-> 1-Acyl-sn-glycerol 3-phosphate + Acyl-CoA in the cytosol. Acyl-Coa:1-Acyl-Sn-Glycerol-3-Phosphate 2-O-Acyltransferase (EC 2.3.1.51), encoded by hia:H733_1722.
- Glycerol-3-phosphate + Acyl-CoA + H+ <-> 1-Acyl-sn-glycerol 3-phosphate + CoA in the cytosol. acyl-CoA:sn-glycerol-3-phosphate 1-O-acyltransferase (EC 2.3.1.15), encoded by hhz:NCTC10839_01838 or hhz:NCTC10839_00241 or hhz:NCTC10839_00415.
- Glycerol-3-phosphate + H2O -> Glycerol + Phosphate in the cytosol. Sn-Glycerol-3-Phosphate Phosphohydrolase (EC 3.1.3.21), encoded by vpn:A21D_00453.
- ATP + Glycerol <-> ADP + H+ + Glycerol-3-phosphate in the cytosol. ATP:glycerol 3-phosphotransferase (EC 2.7.1.30), encoded by hhz:NCTC10839_00516.

Genes: hhz:NCTC10839_01838, hhz:NCTC10839_00241, hhz:NCTC10839_00415, rub:GBA63_06605, cohn:KCTCHS21_57100, bkw:BkAM31D_04400, vpn:A21D_00453, hhz:NCTC10839_00516, hif:HIBPF_02850, hia:H733_1722